Cardiolipin Biosynthesis CL(i-14:0/i-17:0/a-17:0/a-13:0)[rac] (PW477127)

Organism: Homo sapiens
Category: Metabolic

Summary:
Cardiolipin (CL) is an important component of the inner mitochondrial membrane where it constitutes about 20% of the total lipid composition. It is essential for the optimal function of numerous enzymes that are involved in mitochondrial energy metabolism (Wikipedia). Cardiolipin biosynthesis occurs mainly in the mitochondria, but there also exists an alternative synthesis route for CDP-diacylglycerol that takes place in the endoplasmic reticulum. This second route may supplement this pathway. All membrane-localized enzymes are coloured dark green in the image. First, dihydroxyacetone phosphate (or glycerone phosphate) from glycolysis is used by the cytosolic enzyme glycerol-3-phosphate dehydrogenase [NAD(+)] to synthesize sn-glycerol 3-phosphate. Second, the mitochondrial outer membrane enzyme glycerol-3-phosphate acyltransferase esterifies an acyl-group to the sn-1 position of sn-glycerol 3-phosphate to form 1-acyl-sn-glycerol 3-phosphate (lysophosphatidic acid or LPA). Third, the enzyme 1-acyl-sn-glycerol-3-phosphate acyltransferase converts LPA into phosphatidic acid (PA or 1,2-diacyl-sn-glycerol 3-phosphate) by esterifying an acyl-group to the sn-2 position of the glycerol backbone. PA is then transferred to the inner mitochondrial membrane to continue cardiolipin synthesis. Fourth, magnesium-dependent phosphatidate cytidylyltransferase catalyzes the conversion of PA into CDP-diacylglycerol. Fifth, CDP-diacylglycerol--glycerol-3-phosphate 3-phosphatidyltransferase synthesizes phosphatidylglycerophosphate (PGP). Sixth, phosphatidylglycerophosphatase and protein-tyrosine phosphatase dephosphorylates PGP to form phosphatidylglycerol (PG). Last, cardiolipin synthase catalyzes the synthesis of cardiolipin by transferring a phosphatidyl group from a second CDP-diacylglycerol to PG. It requires a divalent metal cation cofactor.

Reactions among these elements:
1. Dihydroxyacetone phosphate + NADH => Glycerol 3-phosphate + NAD; enzyme: Glycerol-3-phosphate dehydrogenase [NAD(+)], cytoplasmic (GPD1)
2. Isotetradecanoyl-CoA + Glycerol 3-phosphate => Coenzyme A + LysoPA(i-14:0/0:0); enzyme: Glycerol-3-phosphate acyltransferase (GPAM)
3. LysoPA(i-14:0/0:0) + Isoheptadecanoyl-CoA => PA(i-14:0/i-17:0) + Coenzyme A; enzyme: 1-Acyl-sn-glycerol-3-phosphate acyltransferase epsilon (AGPAT5)
4. Cytidine triphosphate + PA(i-14:0/i-17:0) => Pyrophosphate + CDP-DG(i-14:0/i-17:0); enzyme: Phosphatidate cytidylyltransferase 2 (CDS2)
5. CDP-DG(i-14:0/i-17:0) + Glycerol 3-phosphate => PGP(i-14:0/i-17:0) + Cytidine monophosphate; enzyme: CDP-diacylglycerol--glycerol-3-phosphate 3-phosphatidyltransferase, mitochondrial (PGS1)

Proteins:
Glycerol-3-phosphate dehydrogenase [NAD(+)], cytoplasmic (GPD1, P21695); 1-Acyl-sn-glycerol-3-phosphate acyltransferase epsilon (AGPAT5, Q9NUQ2); Phosphatidate cytidylyltransferase 2 (CDS2, O95674); CDP-diacylglycerol--glycerol-3-phosphate 3-phosphatidyltransferase, mitochondrial (PGS1, Q32NB8); Phosphatidylglycerophosphatase and protein-tyrosine phosphatase 1 (PTPMT1, Q8WUK0); Cardiolipin synthase (CRLS1, Q9UJA2); Glycerol-3-phosphate acyltransferase

Genes in the diagram:
GPAM

Metabolites:
CDP-DG(a-17:0/a-13:0); CDP-DG(i-14:0/i-17:0); Coenzyme A; Cytidine monophosphate; Cytidine triphosphate; Dihydroxyacetone phosphate; Glycerol 3-phosphate; Hydrogen Ion; Isoheptadecanoyl-CoA; Isotetradecanoyl-CoA; LysoPA(i-14:0/0:0); NAD; NADH; PA(i-14:0/i-17:0); PG(16:0/16:0); PGP(i-14:0/i-17:0); Phosphate; Pyrophosphate; Water

References:
PMID 16678169, PMID 21173190, PMID 22409430, PMID 16460752